AGORA2 Escherichia coli P0299917 7: Arginine and proline metabolism
Organism: Escherichia coli P0299917 7
35 reactions and 28 genes.

reaction | equation | compartment | EC | gene rule | PMID
5DOAN: 5-deoxyadenosine nuclosidase | 5-Deoxyadenosine + H2O → 5-deoxyribose + Adenine | cytosol | - | - | -
ACONMT: Trans-aconitate methyltransferase | trans-Aconitate + S-Adenosyl-L-methionine → E-3-carboxy-2-pentenedioate 6-methyl ester + S-Adenosyl-L-homocysteine | cytosol | 2.1.1.144 | ECP02999177_RS08885 | -
ACOTA: acetylornithine transaminase | N(2)-acetyl-L-ornithine + 2-Oxoglutarate ⇌ 2-acetamido-5-oxopentanoate + L-glutamate | cytosol | 2.6.1.11 | 1116053.3.4355_7.peg | -
GLU5K: glutamate 5-kinase | ATP + L-glutamate → ADP + L-Glutamate 5-phosphate | cytosol | 2.7.2.11 | 1116053.3.238.peg | -
G5SDr: Glutamate-5-semialdehyde dehydrogenase, reversible | L-Glutamate 5-phosphate + H+ + NADPH ⇌ L-Glutamate 5-semialdehyde + NADP+ + phosphate | cytosol | 1.2.1.41 | 1116053.3.239.peg | -
ORNTAC: ornithine transacetylase | N(2)-acetyl-L-ornithine + L-glutamate ⇌ N-acetyl-L-glutamate(2-) + Ornithine | cytosol | 2.3.1.35 | 1116053.3.4354.peg | -
ACGK: acetylglutamate kinase | N-acetyl-L-glutamate(2-) + ATP → N-acetyl-L-gamma-glutamyl phosphate(3-) + ADP | cytosol | 2.7.2.8 | ECP02999177_RS22080 | -
ADMDC: Adenosylmethionine Decarboxylase | S-Adenosyl-L-methionine + H+ → S-Adenosylmethioninamine + CO2 | cytosol | 4.1.1.50 | ECP02999177_RS00585 | -
ALPHNH: allophanate hydrolase | Allophanate + H2O + 3 H+ → 2 CO2 + 2 Ammonium | cytosol | 3.5.1.54 | ECP02999177_RS03865 and ECP02999177_RS03870 | -
AMID: amidase | 4-Guanidinobutanamide + H2O → 4-Guanidinobutanoate + Ammonium | cytosol | 3.5.1.4 | ECP02999177_RS01075 | -
AMID2: amidase | H2O + 2-Phenylacetamide → Ammonium + phenylacetate | cytosol | 3.5.1.4 | ECP02999177_RS01075 | -
AMID4: amidase | Acetamide + H2O → Acetate + Ammonium | cytosol | 3.5.1.4 | ECP02999177_RS01075 | -
AMID5: amidase | Acrylamide + H2O → acrylate + Ammonium | cytosol | 3.5.1.4 | ECP02999177_RS01075 | -
ARGDC: arginine decarboxylase | L-arginine + H+ → agmatinium(2+) + CO2 | cytosol | 4.1.1.19 | ECP02999177_RS22895 or ECP02999177_RS16385 | -
AGMT: agmatinase | agmatinium(2+) + H2O → Putrescine + Urea | cytosol | 3.5.3.11 | ECP02999177_RS16375 | -
PTRCTA: Putrescine Transaminase | 2-Oxoglutarate + Putrescine → 4-Aminobutanal + L-glutamate | cytosol | 2.6.1.29 | ECP02999177_RS17260 | -
AST: Arginine succinyltransferase | L-arginine + Succinyl-CoA → CoA + H+ + N2-Succinyl-L-arginine | cytosol | 2.3.1.109 | ECP02999177_RS10125 | -
SADH: Succinylarginine dihydrolase | 2 H2O + 2 H+ + N2-Succinyl-L-arginine → CO2 + 2 Ammonium + N2-Succinyl-L-ornithine | cytosol | 2.6.1.69 | ECP02999177_RS10115 | -
SOTA: Succinylornithine transaminase | 2-Oxoglutarate + N2-Succinyl-L-ornithine → L-glutamate + N2-Succinyl-L-glutamate 5-semialdehyde | cytosol | 2.6.1.81 | ECP02999177_RS10130 | -
SGSAD: Succinylglutamic semialdehyde dehydrogenase | H2O + NAD+ + N2-Succinyl-L-glutamate 5-semialdehyde → 2 H+ + NADH + N2-Succinyl-L-glutamate | cytosol | 1.2.1.71 | ECP02999177_RS10120 | -
SGDS: Succinylglutamate desuccinylase | H2O + N2-Succinyl-L-glutamate → L-glutamate + Succinate | cytosol | 3.5.1.96 | ECP02999177_RS10110 | -
CBMK: Carbamate kinase | ATP + CO2 + Ammonium → ADP + Carbamoyl phosphate + 2 H+ | cytosol | - | ECP02999177_RS02820 | -
EHGLAT: L-Erythro-4-Hydroxyglutamate:2-Oxoglutarate Aminotransferase | 2-Oxoglutarate + erythro-4-hydroxy-L-glutamate(1-) → 4-hydroxy-2-oxoglutarate(2-) + L-glutamate | cytosol | 2.6.1.1 | ECP02999177_RS05550 | -
DDPGA: 2-dehydro-3-deoxy-phosphogluconate aldolase | 4-hydroxy-2-oxoglutarate(2-) ⇌ glyoxylate + Pyruvate | cytosol | 4.1.2.14 | ECP02999177_RS10785 and ECP02999177_RS10785 | -
GGGABADr: gamma-glutamyl-gamma aminobutyric acid dehydrogenase | gamma-glutamyl-gamma-butyraldehyde + H2O + NADP+ ⇌ gamma-glutamyl-gamma aminobutyric acid + 2 H+ + NADPH | cytosol | 1.2.1.- | ECP02999177_RS07575 | -
GGGABARr: Gamma-glutamyl-gamma aminobutyric acid dehydrogenase, NAD | gamma-glutamyl-gamma-butyraldehyde + H2O + NAD+ ⇌ gamma-glutamyl-gamma aminobutyric acid + 2 H+ + NADH | cytosol | 1.2.1.- | ECP02999177_RS07575 | -
MTAN: methylthioadenosine nucleosidase | 5-Methylthioadenosine + H2O → 5-Methylthio-D-ribose + Adenine | cytosol | 3.2.2.16 | ECP02999177_RS00790 and ECP02999177_RS00790 | -
P5CRyr: L-ProlineNADP+ 5-oxidoreductase | NADP+ + L-proline ⇌ 1-Pyrroline-5-carboxylate + 2 H+ + NADPH | cytosol | 1.5.1.2 | ECP02999177_RS02150 | -
PRO1x: L-ProlineNAD+ 5-Oxidoreductase | NAD+ + L-proline → 1-Pyrroline-5-carboxylate + 2 H+ + NADH | cytosol | 1.5.1.2, 1.5.99.8 | ECP02999177_RS02150 | -
PROD2: Proline Dehydrogenase | FAD + L-proline → 1-Pyrroline-5-carboxylate + FADH2 + H+ | cytosol | 1.5.-.-, 1.5.99.8 | ECP02999177_RS06175 | -
PROD3: Proline dehydrogenase (trans-4-Hydroxy-L-proline) | trans-4-hydroxy-L-proline + FAD ⇌ L-1-Pyrroline-3-hydroxy-5-carboxylate + FADH2 + H+ | cytosol | 1.5.99.8 | ECP02999177_RS06175 | -
GSPMDA: Glutathionylspermidine amidase | Glutathionylspermidine + H2O → Reduced glutathione + Spermidine | cytosol | 3.5.1.78 | ECP02999177_RS16785 | -
GSPMDS: Glutathionylspermidine synthetase | ATP + Reduced glutathione + Spermidine → ADP + Glutathionylspermidine + H+ + phosphate | cytosol | 6.3.1.8 | ECP02999177_RS16785 | -
SPMDAT1: Spermidine acetyltransferase | Acetyl-CoA + Spermidine → N(1)-acetylspermidinium(2+) + CoA + H+ | cytosol | 2.3.1.57 | ECP02999177_RS09260 | -
SPMDAT2: Spermidine acetyltransferase (N8) | Acetyl-CoA + Spermidine → CoA + H+ + N(8)-acetylspermidinium(2+) | cytosol | 2.3.1.57, 2.6.1.29 | ECP02999177_RS09260 | -